# Cardiolipin Biosynthesis CL(a-13:0/i-16:0/a-17:0/i-12:0) (SMP0046604, PW047510)

Organism: Homo sapiens
Category: Disease

## Description
Cardiolipin (CL) is an important component of the inner mitochondrial membrane where it constitutes about 20% of the total lipid composition. It is essential for the optimal function of numerous enzymes that are involved in mitochondrial energy metabolism. (Wikipedia) Cardiolipin biosynthesis occurs mainly in the mitochondria, but there also exists an alternative synthesis route for CDP-diacylglycerol that takes place in the endoplasmic reticulum. This second route may supplement this pathway. All membrane-localized enzymes are coloured dark green in the image. First, dihydroxyacetone phosphate (or glycerone phosphate) from glycolysis is used by the cytosolic enzyme glycerol-3-phosphate dehydrogenase [NAD(+)] to synthesize sn-glycerol 3-phosphate. Second, the mitochondrial outer membrane enzyme glycerol-3-phosphate acyltransferase esterifies an acyl-group to the sn-1 position of sn-glycerol 3-phosphate to form 1-acyl-sn-glycerol 3-phosphate (lysophosphatidic acid or LPA). Third, the enzyme 1-acyl-sn-glycerol-3-phosphate acyltransferase converts LPA into phosphatidic acid (PA or 1,2-diacyl-sn-glycerol 3-phosphate) by esterifying an acyl-group to the sn-2 position of the glycerol backbone. PA is then transferred to the inner mitochondrial membrane to continue cardiolipin synthesis. Fourth, magnesium-dependent phosphatidate cytidylyltransferase catalyzes the conversion of PA into CDP-diacylglycerol. Fifth, CDP-diacylglycerol--glycerol-3-phosphate 3-phosphatidyltransferase synthesizes phosphatidylglycerophosphate (PGP). Sixth, phosphatidylglycerophosphatase and protein-tyrosine phosphatase dephosphorylates PGP to form phosphatidylglycerol (PG). Last, cardiolipin synthase catalyzes the synthesis of cardiolipin by transferring a phosphatidyl group from a second CDP-diacylglycerol to PG. It requires a divalent metal cation cofactor. Newly synthesized cardiolipins undergo remodeling, a process carried out by the enzyme tafazzin. A mutated tafazzin gene disrupts this post-synthetic remodeling and causes Barth syndrome (BTHS), an X-linked human disease (PMID: 16973164). BTHS patients seem to lack acyl specificity and consequently, many potential cardiolipin species can exist (PMID: 16226238).

## Steps
1. NADH + Dihydroxyacetone phosphate + Hydrogen Ion => NAD + Glycerol 3-phosphate; catalyst: Glycerol-3-phosphate dehydrogenase [NAD(+)], cytoplasmic (GPD1)
2. Anteisotridecanoyl-CoA + Glycerol 3-phosphate => Coenzyme A + LPA(a-13:0/0:0); catalyst: Glycerol-3-phosphate acyltransferase 1, mitochondrial (GPAM)
3. Isohexadecanoyl-CoA + LPA(a-13:0/0:0) => Coenzyme A + PA(a-13:0/i-16:0); catalyst: 1-acyl-sn-glycerol-3-phosphate acyltransferase epsilon (AGPAT5)
4. Cytidine triphosphate + PA(a-13:0/i-16:0) => CDP-DG(a-13:0/i-16:0) + Pyrophosphate; catalyst: Phosphatidate cytidylyltransferase 2 (CDS2); EC 2.7.7.41
5. CDP-DG(a-13:0/i-16:0) + Glycerol 3-phosphate => Cytidine monophosphate + PGP(a-13:0/i-16:0); catalyst: CDP-diacylglycerol--glycerol-3-phosphate 3-phosphatidyltransferase, mitochondrial (PGS1); EC 2.7.8.5
6. Water + PGP(a-13:0/i-16:0) => Phosphate + PG(a-13:0/i-16:0); catalyst: Phosphatidylglycerophosphatase and protein-tyrosine phosphatase 1 (PTPMT1)
7. PG(a-13:0/i-16:0) + CDP-DG(a-17:0/i-12:0) => CL(a-13:0/i-16:0/a-17:0/i-12:0) + Cytidine monophosphate; catalyst: Cardiolipin synthase (CRLS1)

## Linked pathways
Glycolysis via Dihydroxyacetone phosphate

## Proteins
Phosphatidate cytidylyltransferase 2 (CDS2, O95674); Cardiolipin synthase (CRLS1, Q9UJA2); CDP-diacylglycerol--glycerol-3-phosphate 3-phosphatidyltransferase, mitochondrial (PGS1, Q32NB8); Glycerol-3-phosphate acyltransferase 1, mitochondrial (GPAM, Q9HCL2); Glycerol-3-phosphate dehydrogenase [NAD(+)], cytoplasmic (GPD1, P21695); Phosphatidylglycerophosphatase and protein-tyrosine phosphatase 1 (PTPMT1, Q8WUK0); 1-acyl-sn-glycerol-3-phosphate acyltransferase epsilon (AGPAT5, Q9NUQ2)

## Metabolites
Anteisotridecanoyl-CoA; CDP-DG(a-13:0/i-16:0); CDP-DG(a-17:0/i-12:0); CL(a-13:0/i-16:0/a-17:0/i-12:0); Coenzyme A; Cytidine monophosphate; Cytidine triphosphate; Dihydroxyacetone phosphate; Glycerol 3-phosphate; Hydrogen Ion; Isohexadecanoyl-CoA; LPA(a-13:0/0:0); NAD; NADH; PA(a-13:0/i-16:0); PG(a-13:0/i-16:0); PGP(a-13:0/i-16:0); Phosphate; Pyrophosphate; Water

## References
PMID 16678169, PMID 21173190, PMID 22409430, PMID 18238778, PMID 16460752, PMID 24549054, PMID 7772607, PMID 14702039, PMID 17974005